Carbon fixation in photosynthetic organisms in Laribacter hongkongensis
Subsystem of 168471.0 (lanl/friendlyNets), a genome-scale metabolic model of Laribacter hongkongensis. It holds 3 reactions and 2 genes.
The model file names no subsystems; reactions are grouped by the subsystem or pathway that their identifiers have in BiGG, VMH, KEGG or MetaCyc, so a group may be only a fragment of its pathway.

1. Sedoheptulose 1,7-bisphosphate D-glyceraldehyde-3-phosphate-lyase, EC 4.1.2.-, 4.1.2.13
   Sedoheptulose 1,7-bisphosphate ⇌ D-Erythrose4-phosphate + Glycerone-phosphate  (cytosol)
   Genes: WP_012695534.1

2. D-Fructose 6-phosphate:D-glyceraldehyde-3-phosphate glycolaldehyde transferase, EC 2.2.1.1
   D-fructose-6-phosphate + Glyceraldehyde3-phosphate ⇌ D-Xylulose5-phosphate + D-Erythrose4-phosphate  (cytosol)
   Genes: WP_088859785.1

3. D-fructose-6-phosphate D-erythrose-4-phosphate-lyase (adding phosphate, acetyl-phosphate-forming), EC 4.1.2.22
   6-O-phosphonato-beta-D-fructofuranose + Phosphate → H2O + Acetylphosphate + D-Erythrose4-phosphate  (cytosol)

Genes: WP_012695534.1, WP_088859785.1